Pathway: Phenylalanine, tyrosine and tryptophan biosynthesis - Escherichia coli O26:H11 11368 (EHEC)
KEGG pathway eoj00400
Organism: Escherichia coli O26:H11 11368 (EHEC) (Prokaryotes > Bacteria > Enterobacteria > Escherichia)
Genes are placed on KEGG's reference pathway by orthology. The organism may not use every step.
Class: Metabolism > Amino acid metabolism

Shikimate pathway, phosphoenolpyruvate + erythrose-4P => chorismate (module M00022, complete in this genome):
1. Phosphoenolpyruvate + D-Erythrose 4-phosphate => 2-Dehydro-3-deoxy-D-arabino-heptonate 7-phosphate. Phosphoenolpyruvate + D-Erythrose 4-phosphate + H2O <=> 2-Dehydro-3-deoxy-D-arabino-heptonate 7-phosphate + Orthophosphate (R01826, EC 2.5.1.54). Catalysed by 3-deoxy-7-phosphoheptulonate synthase: aroG (ECO26_0808), aroH (ECO26_2433), aroF (ECO26_3643).
2. 2-Dehydro-3-deoxy-D-arabino-heptonate 7-phosphate => 3-Dehydroquinate. 2-Dehydro-3-deoxy-D-arabino-heptonate 7-phosphate <=> 3-Dehydroquinate + Orthophosphate (R03083, EC 4.2.3.4). Catalysed by 3-dehydroquinate synthase: aroB (ECO26_4477).
3. 3-Dehydroquinate <=> 3-Dehydroshikimate. 3-Dehydroquinate <=> 3-Dehydroshikimate + H2O (R03084, EC 4.2.1.10). Catalysed by 3-dehydroquinate dehydratase I: aroD (ECO26_2421).
4. 3-Dehydroshikimate <=> Shikimate. Shikimate + NADP+ <=> 3-Dehydroshikimate + NADPH + H+ (R02413, EC 1.1.1.25, 1.1.1.282). Catalysed by shikimate dehydrogenase: aroE (ECO26_4383); quinate/shikimate dehydrogenase: ydiB (ECO26_2420).
5. Shikimate => Shikimate 3-phosphate. ATP + Shikimate <=> ADP + Shikimate 3-phosphate (R02412, EC 2.7.1.71). Catalysed by shikimate kinase: aroL (ECO26_0421), aroK (ECO26_4478).
6. Shikimate 3-phosphate <=> 5-O-(1-Carboxyvinyl)-3-phosphoshikimate. Phosphoenolpyruvate + Shikimate 3-phosphate <=> Orthophosphate + 5-O-(1-Carboxyvinyl)-3-phosphoshikimate (R03460, EC 2.5.1.19). Catalysed by 3-phosphoshikimate 1-carboxyvinyltransferase: aroA (ECO26_1034).
7. 5-O-(1-Carboxyvinyl)-3-phosphoshikimate => Chorismate. 5-O-(1-Carboxyvinyl)-3-phosphoshikimate <=> Chorismate + Orthophosphate (R01714, EC 4.2.3.5). Catalysed by chorismate synthase: aroC (ECO26_3317).

Tryptophan biosynthesis, chorismate => tryptophan (module M00023, complete in this genome):
1. Chorismate => Anthranilate. Chorismate + Ammonia <=> Anthranilate + Pyruvate + H2O (R00985, EC 4.1.3.27). Catalysed by anthranilate synthase component I: trpE (ECO26_1829); anthranilate synthase/phosphoribosyltransferase: trpD (ECO26_1828). Alternatively: Chorismate + L-Glutamine <=> Anthranilate + Pyruvate + L-Glutamate (R00986, EC 4.1.3.27). Catalysed by anthranilate synthase component I: trpE; anthranilate synthase/phosphoribosyltransferase: trpD.
2. Anthranilate <=> N-(5-Phospho-D-ribosyl)anthranilate. N-(5-Phospho-D-ribosyl)anthranilate + Diphosphate <=> Anthranilate + 5-Phospho-alpha-D-ribose 1-diphosphate (R01073, EC 2.4.2.18). Catalysed by anthranilate synthase/phosphoribosyltransferase: trpD.
3. N-(5-Phospho-D-ribosyl)anthranilate <=> 1-(2-Carboxyphenylamino)-1-deoxy-D-ribulose 5-phosphate (R03509, EC 5.3.1.24). Catalysed by indole-3-glycerol phosphate synthase / phosphoribosylanthranilate isomerase: trpC (ECO26_1827).
4. 1-(2-Carboxyphenylamino)-1-deoxy-D-ribulose 5-phosphate <=> Indoleglycerol phosphate. 1-(2-Carboxyphenylamino)-1-deoxy-D-ribulose 5-phosphate <=> Indoleglycerol phosphate + CO2 + H2O (R03508, EC 4.1.1.48). Catalysed by indole-3-glycerol phosphate synthase / phosphoribosylanthranilate isomerase: trpC.
5. Indoleglycerol phosphate <=> L-Tryptophan. L-Serine + Indoleglycerol phosphate <=> L-Tryptophan + D-Glyceraldehyde 3-phosphate + H2O (R02722, EC 4.2.1.20). Catalysed by tryptophan synthase alpha chain: trpA (ECO26_1825); tryptophan synthase beta chain: trpB (ECO26_1826).

Phenylalanine biosynthesis, chorismate => phenylpyruvate => phenylalanine (module M00024, complete in this genome):
1. Chorismate <=> Prephenate (R01715, EC 5.4.99.5). Catalysed by chorismate mutase / prephenate dehydratase: pheA (ECO26_3641); chorismate mutase / prephenate dehydrogenase: tyrA (ECO26_3642).
2. Prephenate => Phenylpyruvate. Prephenate <=> Phenylpyruvate + H2O + CO2 (R01373, EC 4.2.1.51). Catalysed by chorismate mutase / prephenate dehydratase: pheA.
3. Phenylpyruvate <=> L-Phenylalanine. L-Phenylalanine + 2-Oxoglutarate <=> Phenylpyruvate + L-Glutamate (R00694, EC 2.6.1.1, 2.6.1.57, 2.6.1.9). Catalysed by aspartate aminotransferase: aspC (ECO26_1055); histidinol-phosphate aminotransferase: hisC (ECO26_2932); aromatic-amino-acid transaminase: tyrB (ECO26_5170).

Tyrosine biosynthesis, chorismate => HPP => tyrosine (module M00025, complete in this genome):
1. Chorismate <=> Prephenate. Reaction R01715 (pheA, tyrA), as in step 1 of module M00024.
2. Prephenate <=> 3-(4-Hydroxyphenyl)pyruvate. Prephenate + NAD+ <=> 3-(4-Hydroxyphenyl)pyruvate + CO2 + NADH + H+ (R01728, EC 1.3.1.12). Catalysed by chorismate mutase / prephenate dehydrogenase: tyrA.
3. 3-(4-Hydroxyphenyl)pyruvate <=> L-Tyrosine. L-Tyrosine + 2-Oxoglutarate <=> 3-(4-Hydroxyphenyl)pyruvate + L-Glutamate (R00734, EC 2.6.1.1, 2.6.1.57, 2.6.1.9). Catalysed by aspartate aminotransferase: aspC; histidinol-phosphate aminotransferase: hisC; aromatic-amino-acid transaminase: tyrB.

Further reactions:
* Prephenate => L-Arogenate. Oxaloacetate + L-Arogenate <=> L-Aspartate + Prephenate (R01731, EC 2.6.1.57). Catalysed by aromatic-amino-acid transaminase: tyrB.
* L-Arogenate => L-Phenylalanine. L-Arogenate <=> L-Phenylalanine + H2O + CO2 (R00691, EC 4.2.1.51). Catalysed by chorismate mutase / prephenate dehydratase: pheA.
* Shikimate <=> 3-Dehydroshikimate. Shikimate + NAD+ <=> 3-Dehydroshikimate + NADH + H+ (R06847, EC 1.1.1.282). Catalysed by quinate/shikimate dehydrogenase: ydiB.
* Indoleglycerol phosphate <=> Indole. Indoleglycerol phosphate <=> Indole + D-Glyceraldehyde 3-phosphate (R02340, EC 4.2.1.20). Catalysed by tryptophan synthase alpha chain: trpA; tryptophan synthase beta chain: trpB.
* Indole => L-Tryptophan. L-Serine + Indole <=> L-Tryptophan + H2O (R00674, EC 4.2.1.20). Catalysed by tryptophan synthase alpha chain: trpA; tryptophan synthase beta chain: trpB.
* Quinate <=> 3-Dehydroquinate. Quinate + NAD+ <=> 3-Dehydroquinate + NADH + H+ (R01872, EC 1.1.1.282). Catalysed by quinate/shikimate dehydrogenase: ydiB.
* Quinate <=> 3-Dehydroquinate. Quinate + NADP+ <=> 3-Dehydroquinate + NADPH + H+ (R06846, EC 1.1.1.282). Catalysed by quinate/shikimate dehydrogenase: ydiB.

Modules complete in this genome:
* Shikimate pathway, phosphoenolpyruvate + erythrose-4P => chorismate (M00022)
* Tryptophan biosynthesis, chorismate => tryptophan (M00023)
* Phenylalanine biosynthesis, chorismate => phenylpyruvate => phenylalanine (M00024)
* Tyrosine biosynthesis, chorismate => HPP => tyrosine (M00025)
